Lysine biosynthesis in Candidatus Endolissoclinum patella L2
Subsystem of Path2Models BMID000000142185, a genome-scale metabolic model of Candidatus Endolissoclinum patella L2. It holds 15 reactions and 13 genes.
The model assigns no subsystems; reactions are grouped by the KEGG pathway of their KEGG reaction, so a group may be only a fragment of its pathway. Arrows are two-way because the pipeline did not curate directions.

1. ATP:L-aspartate 4-phosphotransferase, EC 2.7.2.4
   ATP + L-aspartate(1-) <=> 4-phosphonato-L-aspartic acid(2-) + ADP  (intracellular)
   Genes: A1OE_132

2. L-Aspartate-4-semialdehyde:NADP+ oxidoreductase (phosphorylating), EC 1.2.1.11
   H(+) + 4-phosphonato-L-aspartic acid(2-) + NADPH <=> L-aspartate 4-semialdehyde + NADP(+) + phosphate  (intracellular)
   Genes: A1OE_57

3. L-Homoserine:NAD+ oxidoreductase, EC 1.1.1.3
   H(+) + NADH(2-) + L-aspartate 4-semialdehyde <=> L-homoserine zwitterion + NAD(+)  (intracellular)
   Genes: A1OE_1265

4. L-homoserine:NADP+ oxidoreductase, EC 1.1.1.3
   H(+) + L-aspartate 4-semialdehyde + NADPH <=> L-homoserine zwitterion + NADP(+)  (intracellular)
   Genes: A1OE_1265

5. 2,3,4,5-Tetrahydrodipicolinate:NADP+ oxidoreductase, EC 1.3.1.26
   H(+) + NADPH + (S)-2,3-dihydrodipicolinate <=> (S)-2,3,4,5-tetrahydrodipicolinate(2-) + NADP(+)  (intracellular)
   Genes: A1OE_424

6. 2,3,4,5-Tetrahydrodipicolinate:NAD+ oxidoreductase, EC 1.3.1.26
   H(+) + NADH(2-) + (S)-2,3-dihydrodipicolinate <=> (S)-2,3,4,5-tetrahydrodipicolinate(2-) + NAD(+)  (intracellular)
   Genes: A1OE_424

7. Succinyl-CoA:2,3,4,5-tetrahydropyridine-2,6-dicarboxylate N-succinyltransferase, EC 2.3.1.117
   H2O + (S)-2,3,4,5-tetrahydrodipicolinate(2-) + succinyl-CoA(5-) <=> CoA + L-2-succinylamino-6-oxoheptanedioate(3-)  (intracellular)
   Genes: A1OE_941

8. N-Succinyl-L-2,6-diaminoheptanedioate:2-oxoglutarate amino-transferase, EC 2.6.1.17
   L-2-succinylamino-6-oxoheptanedioate(3-) + L-glutamate <=> N-(3-carboxylatopropionyl)-LL-2,6-diaminopimelate(2-) + 2-oxoglutarate  (intracellular)
   Genes: A1OE_554

9. N-Succinyl-LL-2,6-diaminoheptanedioate amidohydrolase, EC 3.5.1.18
   succinate(2-) + (2S,6S)-2,6-diaminopimelic acid dizwitterion <=> N-(3-carboxylatopropionyl)-LL-2,6-diaminopimelate(2-) + H2O  (intracellular)
   Genes: A1OE_942

10. L-aspartate-4-semialdehyde hydro-lyase [adding pyruvate and cyclizing; (2S,4S)-4-hydroxy-2,3,4,5-tetrahydrodipicolinate-forming], EC 4.3.3.-, 4.3.3.7
   pyruvate + L-aspartate 4-semialdehyde <=> H(+) + H2O + (4S)-4-hydroxy-2,3,4,5-tetrahydro-(2S)-dipicolinate  (intracellular)
   Genes: A1OE_581

11. UDP-N-acetylmuramoyl-L-alanyl-D-glutamyl-meso-2,6-diaminoheptanedioate:D-alanyl-D-alanine ligase(ADP-forming), EC 6.3.2.10, 6.3.2.15
   H(+) + UDP-N-acetylmuramoyl-L-alanyl-D-glutamyl-6-carboxy-L-lysyl-D-alanyl-D-alanine + ADP + phosphate <=> UDP-N-acetylmuramoyl-L-alanyl-D-gamma-glutamyl-meso-2,6-diaminoheptanedioate(4-) + ATP + D-alanyl-D-alanine  (intracellular)
   Genes: A1OE_1194

12. UDP-N-acetylmuramoyl-L-alanyl-D-glutamate:(L)-meso-2,6-diaminoheptanedioate gamma-ligase (ADP-forming), EC 6.3.2.13
   H(+) + UDP-N-acetylmuramoyl-L-alanyl-D-gamma-glutamyl-meso-2,6-diaminoheptanedioate(4-) + ADP + phosphate <=> ATP + meso-2,6-diaminopimelic acid dizwitterion + UDP-N-acetylmuramoyl-L-alanyl-D-glutamate(4-)  (intracellular)
   Genes: A1OE_1193

13. LL-2,6-Diaminoheptanedioate 2-epimerase, EC 5.1.1.7
   (2S,6S)-2,6-diaminopimelic acid dizwitterion <=> meso-2,6-diaminopimelic acid dizwitterion  (intracellular)
   Genes: A1OE_359

14. meso-2,6-diaminoheptanedioate carboxy-lyase (L-lysine-forming), EC 4.1.1.20
   H(+) + meso-2,6-diaminopimelic acid dizwitterion <=> CO(2) + L-lysinium(1+)  (intracellular)
   Genes: A1OE_6

15. 2-Hydroxybutane-1,2,4-tricarboxylate hydro-lyase, EC 4.2.1.114, 4.2.1.36, 4.2.1.79
   H2O + but-1-ene-1,2,4-tricarboxylate <=> (2R)-homocitrate  (intracellular)
   Genes: A1OE_482

Genes: A1OE_132, A1OE_57, A1OE_1265, A1OE_1194, A1OE_581, A1OE_424, A1OE_941, A1OE_554, A1OE_942, A1OE_359, A1OE_6, A1OE_1193, A1OE_482